Plant polysaccharide degradation in Streptococcus agalactiae CCUG 25532
Subsystem of AGORA2 Streptococcus agalactiae CCUG 25532, a genome-scale metabolic model of Streptococcus agalactiae CCUG 25532, version 2.01. It holds 5 reactions and 4 genes.

1. UDP-apiose:apigenin 7-O-beta-D-glucoside 2-O-beta-D-apiofuranosyltransferase
   Apigenin 7-O-beta-D-glucoside + UDP-apiose <-> Apigenin 7-O-[beta-D-apiosyl-(1->2)-beta-D-glucoside] + H+ + UDP  (cytosol)
   Genes: SAG0053_RS118675

2. Digalacturonate hydrolase
   Digalacturonate + H2O <-> 2 D-Galacturonate  (cytosol)
   Genes: SAG0053_RS114020

3. a-galactosidase (melibiose), EC 3.2.1.22
   H2O + Melibiose -> D-Galactose + D-glucose  (cytosol)
   Genes: SAG0053_RS117980 or WP_001122135.1
   MetaNetX MNXR93706

4. a-galactosidase (stachyose), EC 3.2.1.22
   H2O + Stachyose <-> D-Galactose + Raffinose  (cytosol)
   Genes: SAG0053_RS117980 or WP_001122135.1
   MetaNetX MNXR35877

5. Raffinose galactohydrolase, EC 3.2.1.22
   H2O + Raffinose -> D-Galactose + Sucrose  (cytosol)
   Genes: SAG0053_RS117980 or WP_001122135.1
   MetaNetX MNXR32322

Genes: SAG0053_RS118675, SAG0053_RS114020, SAG0053_RS117980, WP_001122135.1